Glucosinolate biosynthesis in Robertmurraya massiliosenegalensis JC6
Subsystem of 1034347.3 (emmamglass/ProbioticsAndWomensHealth), a genome-scale metabolic model of Robertmurraya massiliosenegalensis JC6. It holds 6 reactions and 2 genes.
The model file names no subsystems; reactions are grouped by the subsystem or pathway that their identifiers have in BiGG, VMH, KEGG or MetaCyc, so a group may be only a fragment of its pathway.
Identifiers like bmet:BMMGA3_12740 are KEGG genes, often of other species, which seem to stand in for this genome's matching genes.

1. 2-(2'-methylthio)ethylmalate hydroxymutase, EC 5.4.4.-
   2-(2'-Methylthio)ethylmalate <=> 3-(2'-Methylthio)ethylmalate  (cytosol)
   Genes: bmet:BMMGA3_12740 or amt:Amet_2963

2. 2-(3'-methylthio)heptylmalate hydroxymutase, EC 5.4.4.-
   2-(7'-Methylthio)heptylmalate <=> 3-(7'-Methylthio)heptylmalate  (cytosol)
   Genes: bmet:BMMGA3_12740 or amt:Amet_2963

3. 2-(3'-methylthio)butylmalate hydroxymutase, EC 5.4.4.-
   2-(4'-Methylthio)butylmalate <=> 3-(4'-Methylthio)butylmalate  (cytosol)
   Genes: bmet:BMMGA3_12740 or amt:Amet_2963

4. 2-(3'-methylthio)pentylmalate hydroxymutase, EC 5.4.4.-
   2-(5'-Methylthio)pentylmalate <=> 3-(5'-Methylthio)pentylmalate  (cytosol)
   Genes: bmet:BMMGA3_12740 or amt:Amet_2963

5. 2-(3'-methylthio)hexylmalate hydroxymutase, EC 5.4.4.-
   2-(6'-Methylthio)hexylmalate <=> 3-(6'-Methylthio)hexylmalate  (cytosol)
   Genes: bmet:BMMGA3_12740 or amt:Amet_2963

6. 2-(3'-methylthio)propylmalate hydroxymutase, EC 5.4.4.-
   2-(3'-Methylthio)propylmalate <=> 3-(3'-Methylthio)propylmalate  (cytosol)
   Genes: bmet:BMMGA3_12740 or amt:Amet_2963